Stickland Reaction in an organism or community that the file does not name
Subsystem of ML_bin_9_pep (JianfengLiu1/Biohydrogen_GEMs_iMeta), a genome-scale metabolic model of an organism or community that the file does not name. It holds 4 reactions and 2 genes.
The model file names no subsystems; reactions are grouped by the subsystem or pathway that their identifiers have in BiGG, VMH, KEGG or MetaCyc, so a group may be only a fragment of its pathway.

1. D-alanine transaminase, EC 2.6.1.21
   2-Oxoglutarate + D-Alanine <-> D-Glutamate + Pyruvate  (cytosol)
   Genes: ML_bin_9_GM000886

2. VOR2bE
   3-Methyl-2-oxobutanoate + CoA + Oxidized ferredoxin -> CO2 + Reduced ferredoxin + H+ + Isobutyryl-CoA  (cytosol)
   Genes: ML_bin_9_GM000873

3. PIBT
   Isobutyryl-CoA + Phosphate -> CoA + Isobutanoylphosphate  (cytosol)

4. SR3
   ADP + H+ + Isobutanoylphosphate -> ATP + Isobutyric acid  (cytosol)